Model Exported from COBRA Toolbox (hongzhonglu/yeast_GEM_multi_omics_analysis): Alternate carbon metabolism
Organism: Saccharomyces cerevisiae S288C
13 reactions and 8 genes.

reaction | equation | compartment | EC | gene rule | PMID
S-formylglutathione hydralase | H2O + S-formylglutathione → formate + glutathione + H+ | cytoplasm | - | YJL068C | -
2-Deoxy-D-glucose 6-phosphate phosphohydrolase | H2O + 2-deoxy-D-glucose 6-phosphate ⇌ phosphate + 2-deoxy-D-glucose | cytoplasm | - | DOG2 [YHR043C] or DOG1 [YHR044C] | -
urea hydro-lyase (cyanamide-forming) | urea ⇌ H2O + Cyanamide | cytoplasm | - | DDI3 [YFL061W] or DDI2 [YNL335W] | -
Probable amidase (EC 3.5.1.4) | ammonium + Acrylic acid ⇌ H2O + Acrylamide | cytoplasm | - | AMD2 [YDR242W] | -
Fatty aldehyde dehydrogenase HFD1 (EC 1.2.1.3) | H2O + NAD + trans-3-Chloroallyl aldehyde ⇌ 2 H+ + NADH + trans-3-Chloroacrylic acid | cytoplasm | - | HFD1 [YMR110C] | -
Fatty aldehyde dehydrogenase HFD1 (EC 1.2.1.3) | H2O + NAD + cis-3-Chloroallyl aldehyde ⇌ 2 H+ + NADH + cis-3-Chloroacrylic acid | cytoplasm | - | HFD1 [YMR110C] | -
Chloroacetaldehyde:NAD+ oxidoreductase | H2O + NAD + Chloroacetaldehyde ⇌ 2 H+ + NADH + Chloroacetic acid | cytoplasm | - | HFD1 [YMR110C] | -
Aldehyde:NAD+ oxidoreductase | H2O + NAD + Perillyl aldehyde ⇌ 2 H+ + NADH + Perillic acid | cytoplasm | - | HFD1 [YMR110C] | -
beta-glucosidase (methyl-alpha-D-glucoside) | H2O + methyl alpha-D-glucopyranoside ⇌ D-glucose + methanol | cytoplasm | - | - | -
arabinose reductase (D-arabinose) | D-arabinose + H+ + NADPH → NADP(+) + D-arabinitol | cytoplasm | - | - | -
D-arabinose 1-dehydrogenase (NADP) | D-arabinose + NADP(+) → D-arabinono-1,4-lactone + H+ + NADPH | cytoplasm | - | ARA1 [YBR149W] | -
Carboxylic ester hydrolases | acetate + H+ + Hydroquinone → H2O + 4-hydroxyphenyl acetate | cytoplasm | - | - | -
3-oxopropanoate carboxy-lyase | H+ + 3-oxopropanoate → acetaldehyde + CO2 | cytoplasm | - | - | -

Genes: ARA1, YJL068C, DOG2, DOG1, DDI3, DDI2, AMD2, HFD1